Butanoate metabolism - Sulfitobacter sp. JL08
KEGG pathway suli00650
Organism: Sulfitobacter sp. JL08 (Prokaryotes > Bacteria > Alphaproteobacteria > Sulfitobacter)
Derived from the reference map by orthology, which does not show that the pathway is active here.
Class: Metabolism > Carbohydrate metabolism

GABA (gamma-Aminobutyrate) shunt (module M00027, partly present)
1) L-Glutamate => 4-Aminobutanoate. Reaction R00261. No gene is listed for this step.
2) 4-Aminobutanoate <=> Succinate semialdehyde. 4-Aminobutanoate + 2-Oxoglutarate <=> Succinate semialdehyde + L-Glutamate (R01648, EC 2.6.1.19). Catalysed by 4-aminobutyrate aminotransferase / (S)-3-amino-2-methylpropionate transaminase / 5-aminovalerate transaminase: gabT (C1J05_15670).
3) Succinate semialdehyde => Succinate. Succinate semialdehyde + NAD+ + H2O <=> Succinate + NADH + H+ (R00713, EC 1.2.1.16). Catalysed by succinate-semialdehyde dehydrogenase / glutarate-semialdehyde dehydrogenase: gabD (C1J05_19460), C1J05_13815. Alternatively: Succinate semialdehyde + NADP+ + H2O <=> Succinate + NADPH + H+ (R00714, EC 1.2.1.16, 1.2.1.79). Catalysed by succinate-semialdehyde dehydrogenase / glutarate-semialdehyde dehydrogenase: gabD, C1J05_13815.

Ketone body biosynthesis, acetyl-CoA => acetoacetate/3-hydroxybutyrate/acetone (module M00088, partly present)
1) Acetyl-CoA <=> Acetoacetyl-CoA. 2 Acetyl-CoA <=> CoA + Acetoacetyl-CoA (R00238, EC 2.3.1.9). Catalysed by acetyl-CoA C-acetyltransferase: C1J05_21050, C1J05_18935, C1J05_18245, C1J05_00570, C1J05_15960.
2) Acetoacetyl-CoA + Acetyl-CoA => (S)-3-Hydroxy-3-methylglutaryl-CoA. Reaction R01978. No gene is listed for this step.
3) (S)-3-Hydroxy-3-methylglutaryl-CoA => Acetoacetate + Acetyl-CoA. (S)-3-Hydroxy-3-methylglutaryl-CoA <=> Acetyl-CoA + Acetoacetate (R01360, EC 4.1.3.4). Catalysed by hydroxymethylglutaryl-CoA lyase: C1J05_13355.
4) Acetoacetate <=> (R)-3-Hydroxybutanoate. (R)-3-Hydroxybutanoate + NAD+ <=> Acetoacetate + NADH + H+ (R01361, EC 1.1.1.30). Catalysed by 3-hydroxybutyrate dehydrogenase: C1J05_07970, C1J05_09810.
5) From the product of step 3: Acetoacetate => Acetone. Reaction R01366. No gene is listed for this step.

Further reactions
* Acetoacetate <=> Acetoacetyl-CoA. Succinyl-CoA + Acetoacetate <=> Succinate + Acetoacetyl-CoA (R00410, EC 2.8.3.5). Catalysed by 3-oxoacid CoA-transferase subunit A: C1J05_15285; 3-oxoacid CoA-transferase subunit B: C1J05_15290.
* Succinate <=> Fumarate. Quinone + Succinate <=> Hydroquinone + Fumarate (R02164, EC 1.3.5.1). Catalysed by succinate dehydrogenase flavoprotein subunit: C1J05_18070; succinate dehydrogenase iron-sulfur subunit: C1J05_18055; succinate dehydrogenase cytochrome b subunit: sdhC (C1J05_18080); succinate dehydrogenase membrane anchor subunit: sdhD (C1J05_18075); succinate dehydrogenase flavoprotein subunit: C1J05_16295; succinate dehydrogenase iron-sulfur subunit: C1J05_16280; succinate dehydrogenase subunit C: C1J05_16285; succinate dehydrogenase subunit D: sdhC (C1J05_16290).
* Pyruvate => (S)-2-Acetolactate. (S)-2-Acetolactate + CO2 <=> 2 Pyruvate (R00226, EC 2.2.1.6). Catalysed by acetolactate synthase I/II/III large subunit: C1J05_12710, C1J05_16135, C1J05_16165, C1J05_12230; acetolactate synthase I/III small subunit: C1J05_12715.
* Crotonoyl-CoA <=> (S)-3-Hydroxybutanoyl-CoA. (S)-3-Hydroxybutanoyl-CoA <=> Crotonoyl-CoA + H2O (R03026, EC 4.2.1.150, 4.2.1.17). Catalysed by short-chain-enoyl-CoA hydratase: C1J05_21170, C1J05_14125, C1J05_02735, C1J05_00435; 3-hydroxyacyl-CoA dehydrogenase / enoyl-CoA hydratase / 3-hydroxybutyryl-CoA epimerase: C1J05_15965.
* (S)-3-Hydroxybutanoyl-CoA <=> Acetoacetyl-CoA. (S)-3-Hydroxybutanoyl-CoA + NAD+ <=> Acetoacetyl-CoA + NADH + H+ (R01975, EC 1.1.1.35). Catalysed by 3-hydroxyacyl-CoA dehydrogenase / enoyl-CoA hydratase / 3-hydroxybutyryl-CoA epimerase: C1J05_15965; 3-hydroxyacyl-CoA dehydrogenase: C1J05_18940.
* (S)-3-Hydroxybutanoyl-CoA <=> Acetoacetyl-CoA. (S)-3-Hydroxybutanoyl-CoA + NADP+ <=> Acetoacetyl-CoA + NADPH + H+ (R01976, EC 1.1.1.157). Catalysed by 3-hydroxybutyryl-CoA dehydrogenase: C1J05_02150.
* (S)-3-Hydroxybutanoyl-CoA <=> (R)-3-Hydroxybutanoyl-CoA (R03276, EC 5.1.2.3). Catalysed by 3-hydroxyacyl-CoA dehydrogenase / enoyl-CoA hydratase / 3-hydroxybutyryl-CoA epimerase: C1J05_15965.
* (R)-3-Hydroxybutanoyl-CoA <=> Acetoacetyl-CoA. (R)-3-Hydroxybutanoyl-CoA + NADP+ <=> Acetoacetyl-CoA + NADPH + H+ (R01977, EC 1.1.1.36). Catalysed by acetoacetyl-CoA reductase: C1J05_18250.
* (R)-3-Hydroxybutanoyl-CoA <=> Crotonoyl-CoA. (R)-3-Hydroxybutanoyl-CoA <=> Crotonoyl-CoA + H2O (R03027, EC 4.2.1.55). Catalysed by 3-hydroxybutyryl-CoA dehydratase: C1J05_16805.
* (R)-3-Hydroxybutanoyl-CoA <=> Poly-beta-hydroxybutyrate. n (R)-3-Hydroxybutanoyl-CoA <=> Poly-beta-hydroxybutyrate + n CoA (R04254, EC 2.3.1.304). Catalysed by poly[(R)-3-hydroxyalkanoate] polymerase subunit PhaC: C1J05_05365, C1J05_02765.
* Poly-beta-hydroxybutyrate <=> (R)-3-((R)-3-Hydroxybutanoyloxy)butanoate. Poly-beta-hydroxybutyrate + H2O <=> Poly[(R)-3-hydroxybutanoate]x + (R)-3-((R)-3-Hydroxybutanoyloxy)butanoate (R05118, EC 3.1.1.75). Catalysed by poly(3-hydroxybutyrate) depolymerase: C1J05_05360.
* Maleic acid <=> Fumarate (R01087, EC 5.2.1.1). Catalysed by maleate isomerase: C1J05_19645, C1J05_07205.
